One subsystem of AGORA 1.03 Atopobium parvulum DSM 20469, a genome-scale metabolic model of Atopobium parvulum DSM 20469: 26 reactions and 14 genes.

- Dihydroneopterin → 6-hydroxymethyl dihydropterin + glycolaldehyde in the cytosol. dihydroneopterin aldolase, encoded by 521095.5.peg.251.
- 6-hydroxymethyl dihydropterin + ATP → 6-hydroxymethyl-dihydropterin pyrophosphate + AMP + proton in the cytosol. 6-hydroxymethyl-dihydropterin pyrophosphokinase (EC 2.7.6.3), encoded by 521095.5.peg.642.
- 4-Aminobenzoate + 6-hydroxymethyl-dihydropterin pyrophosphate → Dihydropteroate + Diphosphate in the cytosol. dihydropteroate synthase (EC 2.5.1.15), encoded by 521095.5.peg.642.
- ATP + Dihydropteroate + L-glutamate(1-) → ADP + 7,8-Dihydrofolate + proton + hydrogenphosphate in the cytosol. dihydrofolate synthase (EC 6.3.2.12, 6.3.2.17), encoded by 521095.5.peg.1146.
- 7,8-Dihydrofolate + Nicotinamide adenine dinucleotide phosphate ⇌ Folate + Nicotinamide adenine dinucleotide phosphate - reduced in the cytosol. dihydrofolate reductase, encoded by g.1956.peg.436.
- 7,8-Dihydrofolate + proton + Nicotinamide adenine dinucleotide phosphate - reduced ⇌ Nicotinamide adenine dinucleotide phosphate + 5,6,7,8-Tetrahydrofolate in the cytosol. Dihydrofolate Reductase (EC 1.5.1.3), encoded by 521095.5.peg.1152.
- ATP + 4 L-glutamate(1-) + 5,6,7,8-Tetrahydrofolate → pentaglutamyl folate (THF) + ADP + 3 Water + proton + hydrogenphosphate in the cytosol. Folylpolyglutamate Synthetase, encoded by 521095.5.peg.1146.
- ATP + L-glutamate(1-) + 5,6,7,8-Tetrahydrofolate → ADP + proton + hydrogenphosphate + Tetrahydrofolyl-[Glu](2) in the cytosol. TetrahydrofolateL-glutamate gamma-ligase (ADP-forming) (EC 6.3.2.17), encoded by g.1956.peg.274 and g.1956.peg.274.
- ATP + Formate + 5,6,7,8-Tetrahydrofolate → 10-Formyltetrahydrofolate + ADP + hydrogenphosphate in the cytosol. Formate-Tetrahydrofolate Ligase, encoded by g.1956.peg.737.
- 10-Formyltetrahydrofolate + ATP + 4 L-glutamate(1-) → 10-formyltetrahydrofolate-[Glu](5) + ADP + 3 Water + proton + hydrogenphosphate in the cytosol. Folylpolyglutamate Synthetase (10Fthf), encoded by g.1956.peg.274 and g.1956.peg.274.
- Water + 5,10-Methenyltetrahydrofolate ⇌ 10-Formyltetrahydrofolate + proton in the cytosol. Methenyltetrahydrofolate Cyclohydrolase (EC 1.5.1.15, 3.5.4.9), encoded by g.1956.peg.737 or (g.1956.peg.41 and g.1956.peg.41).
- 5-Formiminotetrahydrofolate + L-glutamate(1-) ⇌ N-Formimidoyl-L-glutamate + proton + 5,6,7,8-Tetrahydrofolate in the cytosol. Glutamate formiminotransferase (EC 2.1.2.5) @ Glutamate formyltransferase, encoded by g.1956.peg.1051.
- Glycine + Nicotinamide adenine dinucleotide + 5,6,7,8-Tetrahydrofolate → carbon dioxide + 5,10-Methylenetetrahydrofolate + Nicotinamide adenine dinucleotide - reduced + Ammonium in the cytosol. Glycine Cleavage System (EC 1.4.4.2, 1.8.1.4, 2.1.2.10), encoded by g.1956.peg.154.
- 5-Methyltetrahydrofolate + Nicotinamide adenine dinucleotide phosphate ⇌ 2 proton + 5,10-Methylenetetrahydrofolate + Nicotinamide adenine dinucleotide phosphate - reduced in the cytosol. methylenetetrahydrofolate reductase NADPH2, encoded by unknown gene.
- 5,10-Methylenetetrahydrofolate + Nicotinamide adenine dinucleotide phosphate ⇌ 5,10-Methenyltetrahydrofolate + Nicotinamide adenine dinucleotide phosphate - reduced in the cytosol. Methylenetetrahydrofolate Dehydrogenase (NADP) (EC 1.5.1.5), encoded by g.1956.peg.41 and g.1956.peg.41.
- 5-formyltetrahydrofolate(2-) + proton ⇌ Water + 5,10-Methenyltetrahydrofolate in the cytosol. aminomethyltransferase, encoded by g.1956.peg.154.
- 5-Formiminotetrahydrofolate + 2 proton ⇌ 5,10-Methenyltetrahydrofolate + Ammonium in the cytosol. Formiminotetrahydrofolate Cyclodeaminase (Ec 4.3.1.4), encoded by g.1956.peg.611.
- 5,10-Methylenetetrahydrofolate + Nicotinamide adenine dinucleotide ⇌ 5,10-Methenyltetrahydrofolate + Nicotinamide adenine dinucleotide - reduced in the cytosol. Methylenetetrahydrofolate Dehydrogenase (NAD) (EC 1.5.1.15), no gene assigned.
- 2-Amino-4-hydroxy-6-hydroxymethyl-7,8-dihydropteridine + 4-Aminobenzoate → Dihydropteroate + Water in the cytosol. dihydropteroate synthase, encoded by g.1956.peg.83.
- 5-formyltetrahydrofolate(2-) + ATP → ADP + 5,10-Methenyltetrahydrofolate + hydrogenphosphate in the cytosol. 5-Formethyltetrahydrofolate Cyclo-Ligase (EC 6.3.3.2), encoded by g.1956.peg.965.
- 2-Amino-4-hydroxy-6-hydroxymethyl-7,8-dihydropteridine + ATP → 2-Amino-4-hydroxy-6-hydroxymethyl-7,8-dihydropteridine diphosphate + AMP + proton in the cytosol. 2-amino-4-hydroxy-6-hydroxymethyldihydropteridine diphosphokinase, encoded by g.1956.peg.83.
- 2-Amino-4-hydroxy-6-hydroxymethyl-7,8-dihydropteridine diphosphate + 4-Aminobenzoate → Dihydropteroate + Diphosphate in the cytosol. dihydropteroate synthase (EC 2.5.1.15), encoded by g.1956.peg.83.
- GTP + Water → Formamidopyrimidine nucleoside triphosphate in the cytosol. GTP 7, 8-8, 9-Dihydrolase (EC 3.5.4.16), encoded by g.1956.peg.818.
- Formamidopyrimidine nucleoside triphosphate + Water → 2,5-Diaminopyrimidine nucleoside triphosphate + Formate + proton in the cytosol. Formamidopyrimidine Nucleoside Triphosphate 7, 8-8, 9-Dihydrolase (EC 3.5.4.16), encoded by g.1956.peg.818.
- 2,5-Diaminopyrimidine nucleoside triphosphate → 2,5-Diamino-6-(5-triphosphoryl-3,4-trihydroxy-2-oxopentyl)- amino-4-oxopyrimidine in the cytosol. GTP 7, 8-8, 9-Dihydrolase (EC 3.5.4.16), encoded by g.1956.peg.818.
- 7,8-dihydroneopterin 3-triphosphate(4-) + Water → 2,5-Diamino-6-(5-triphosphoryl-3,4-trihydroxy-2-oxopentyl)- amino-4-oxopyrimidine in the cytosol. 2-Amino-4-Hydroxy-6- (Erythro-1, 2, 3-Trihydroxypropyl) Dihydropteridine Triphosphate 7, 8-8, 9-Dihydrolase (EC 3.5.4.16), encoded by g.1956.peg.818.

Subsystem: Folate metabolism